Path2Models BMID000000142072: C5-Branched dibasic acid metabolism
Organism: Streptococcus gallolyticus (strain ATCC 43143 / F-1867)
5 reactions and 7 genes.
The model assigns no subsystems; reactions are grouped by the KEGG pathway of their KEGG reaction, so a group may be only a fragment of its pathway. Arrows are two-way because the pipeline did not curate directions.

1. R03898 (MNXR15483_i), EC 4.2.1.35
   H2O + citraconate(2-) <=> D-erythro-3-methylmalate(2-)  (intracellular)
   Genes: SGGB_0744 or SGGB_0745

2. (2R,3S)-3-methylmalate:NAD+ oxidoreductase (MNXR14719_i), EC 1.1.1.85, 1.1.1.n5
   NADH(2-) + CO(2) + 2-oxobutanoate <=> D-erythro-3-methylmalate(2-) + NAD(+)  (intracellular)
   Genes: SGGB_0742

3. (R)-2-Methylmalate hydro-lyase (MNXR7636_i), EC 4.2.1.35
   H2O + citraconate(2-) <=> D-citramalate(2-)  (intracellular)
   Genes: SGGB_0744 or SGGB_0745

4. pyruvate:pyruvate acetaldehydetransferase (decarboxylating) (MNXR392_i), EC 2.2.1.6, 4.1.3.18
   H(+) + 2 pyruvate <=> CO(2) + 2-acetyllactate  (intracellular)
   Genes: SGGB_0333 or SGGB_0334 or SGGB_0825

5. 2-Acetolactate carboxy-lyase (MNXR391_i), EC 4.1.1.5
   H(+) + 2-acetyllactate <=> CO(2) + (R)-acetoin  (intracellular)
   Genes: SGGB_0826